AGORA2 Escherichia coli TT12B: Bile acid metabolism
Organism: Escherichia coli TT12B
3 reactions.

1. 7-alpha-hydroxysteroid dehydrogenase
   Cholate + Nicotinamide adenine dinucleotide ⇌ 3alpha,12alpha-Dihydroxy-7-oxo-5beta-cholanate + proton + Nicotinamide adenine dinucleotide - reduced  (cytosol)

2. 7-alpha hydroxysteroid dehydrogenase, NAD+ dependent, cholate specific, periplasmatic
   Cholate [periplasm] + Nicotinamide adenine dinucleotide [cytosol] ⇌ 3alpha,12alpha-Dihydroxy-7-oxo-5beta-cholanate [periplasm] + proton [cytosol] + Nicotinamide adenine dinucleotide - reduced [cytosol]

3. 7-alpha hydroxysteroid dehydrogenase, NAD+ dependent, chenodeoxycholate specific, periplasmatic
   chenodeoxycholate [periplasm] + Nicotinamide adenine dinucleotide [cytosol] ⇌ 7-Dehydrochenodeoxycholate [periplasm] + proton [cytosol] + Nicotinamide adenine dinucleotide - reduced [cytosol]